SRR9221913.asm1 (Gibbons-Lab/2021_microbiome_course_data): Threonine and Lysine Metabolism
Organism: an organism or community that the file does not name
17 reactions and 22 genes.
The model file names no subsystems; reactions are grouped by the subsystem or pathway that their identifiers have in BiGG, VMH, KEGG or MetaCyc, so a group may be only a fragment of its pathway.

- Aminoacetone + H+ + NADH ⇌ 1-Aminopropan-2-ol + NAD+ in the cytosol. Aminopropanol dehydrogenase reversible (EC 1.1.1.75, 2.3.1.37), no gene assigned. Rhea 16517, 16518; KEGG R03759; MetaNetX MNXR95894.
- L-Aspartate + ATP ⇌ 4-Phospho-L-aspartate + ADP in the cytosol. Aspartate kinase (EC 2.7.2.4), encoded by k141_11_8 or k141_58_168 or k141_58_533. Rhea 23776, 23777; KEGG R00480; MetaNetX MNXR96085.
- L-Aspartate 4-semialdehyde + NADP+ + Phosphate ⇌ 4-Phospho-L-aspartate + H+ + NADPH in the cytosol. Aspartate-semialdehyde dehydrogenase (EC 1.2.1.11), encoded by k141_58_534. Rhea 24284, 24285; KEGG R02291; MetaNetX MNXR96039.
- L-Allo-threonine + NADP+ ⇌ L-2-Amino-3-oxobutanoate + H+ + NADPH in the cytosol. L-allo-threonine dehydrogenase (EC 1.1.1.381), no gene assigned. Rhea 30055, 30056; KEGG R10851; MetaNetX MNXR96121.
- L-Homoserine + NADP+ ⇌ L-Aspartate 4-semialdehyde + H+ + NADPH in the cytosol. Homoserine dehydrogenase (NADPH) (EC 1.1.1.3), encoded by k141_11_8 or k141_58_490. Rhea 15761, 15762; KEGG R01775; MetaNetX MNXR100734.
- L-Aspartate 4-semialdehyde + Pyruvate → 2,3-Dihydrodipicolinate + 2 H2O + H+ in the cytosol. Dihydrodipicolinate synthase, encoded by k141_58_532. Rhea 14845, 14846; MetaNetX MNXR125801.
- 2,3-Dihydrodipicolinate + H+ + NADPH → NADP+ + 2,3,4,5-Tetrahydrodipicolinate in the cytosol. Dihydrodipicolinate reductase (NADPH) (EC 1.3.1.26), encoded by k141_58_535. MetaNetX MNXR134418.
- H2O + Succinyl-CoA + 2,3,4,5-Tetrahydrodipicolinate → CoA + N-Succinyl-2-L-amino-6-oxoheptanedioate in the cytosol. Tetrahydrodipicolinate succinylase (EC 2.3.1.117), encoded by k141_58_574. Rhea 17325, 17326; KEGG R04365; MetaNetX MNXR104806.
- 2-Oxoglutarate + N-Succinyl-LL-2,6-diaminoheptanedioate ⇌ L-Glutamate + N-Succinyl-2-L-amino-6-oxoheptanedioate in the cytosol. Succinyldiaminopimelate transaminase (EC 2.6.1.17), encoded by k141_42_39 or k141_49_43 or k141_58_389 or k141_58_558 or k141_8_11. Rhea 11960, 11961; KEGG R04475; MetaNetX MNXR104301.
- ATP + L-Homoserine → ADP + H+ + O-Phospho-L-homoserine in the cytosol. Homoserine kinase (EC 2.7.1.39), encoded by k141_58_491. Rhea 13985, 13986; KEGG R01771; MetaNetX MNXR100737.
- H2O + O-Phospho-L-homoserine → Phosphate + L-Threonine in the cytosol. Threonine synthase (EC 4.2.3.1), encoded by k141_11_26. Rhea 10840, 10841; KEGG R01466; MetaNetX MNXR104846.
- L-Threonine → Acetaldehyde + Glycine in the cytosol. Threonine aldolase (EC 4.1.2.48, 4.1.2.5), encoded by k141_15_23 or k141_52_134. Rhea 19625, 19626; KEGG R00751; MetaNetX MNXR104833.
- H2O + N-Succinyl-LL-2,6-diaminoheptanedioate → LL-2,6-Diaminoheptanedioate + Succinate in the cytosol. Succinyl-diaminopimelate desuccinylase (EC 3.5.1.18), encoded by k141_26_45. Rhea 22608, 22609; KEGG R02734; MetaNetX MNXR104300.
- LL-2,6-Diaminoheptanedioate ⇌ Meso-2,6-Diaminoheptanedioate in the cytosol. Diaminopimelate epimerase (EC 5.1.1.7), encoded by k141_42_40. Rhea 15393, 15394; KEGG R02735; MetaNetX MNXR97143.
- Meso-2,6-Diaminoheptanedioate + H+ → CO2 + L-Lysine in the cytosol. Diaminopimelate decarboxylase (EC 4.1.1.20), encoded by k141_26_48. Rhea 15101, 15102; KEGG R00451; MetaNetX MNXR97141.
- H+ + L-Lysine → 1,5-Diaminopentane + CO2 in the cytosol. Lysine decarboxylase (EC 4.1.1.18), encoded by k141_25_35 or k141_52_308. Rhea 22352, 22353; KEGG R00462; MetaNetX MNXR101256.
- L-Allo-threonine → Acetaldehyde + Glycine in the cytosol. L-allo-Threonine Aldolase, encoded by k141_15_23 or k141_52_134.